A KEGG organism pathway
Organism: Streptococcus pneumoniae 70585 (serotype 5) (Prokaryotes > Bacteria > Bacilli > Streptococcus)
Projected from a reference pathway through KEGG orthologs, so not all of it need apply to this organism.

Genes
* SP70585_1034: DNA polymerase III subunit epsilon [K02342; EC 2.7.7.7]
* SP70585_0934: DNA polymerase III subunit alpha [K02337; EC 2.7.7.7]
* polC (SP70585_0332): DNA polymerase III, alpha subunit, Gram-positive type [K03763; EC 2.7.7.7]
* SP70585_0903: DNA polymerase III subunit gamma/tau [K02343; EC 2.7.7.7]
* SP70585_0974: DNA polymerase III subunit delta [K02341; EC 2.7.7.7]
* holA (SP70585_0808): DNA polymerase III, delta subunit [K02340; EC 2.7.7.7]
* dnaN (SP70585_0002): DNA polymerase III, beta subunit [K02338; EC 2.7.7.7]
* dnaB (SP70585_2330): replicative DNA helicase [K02314; EC 5.6.2.3]
* dnaG (SP70585_1146): DNA primase [K02316; EC 2.7.7.101]
* SP70585_1579: single-stranded DNA-binding protein (SSB) (Helix-destabilizingprotein) [K03111]
* SP70585_1989: single-strand binding protein family [K03111]
* SP70585_1209: ribonuclease HII (RNase HII) [K03470; EC 3.1.26.4]
* rnhC (SP70585_0475): ribonuclease hiii [K03471; EC 3.1.26.4]
* SP70585_0092: DNA polymerase I (POL I) [K02335; EC 2.7.7.7]
* ligA (SP70585_1188): DNA ligase, NAD-dependent [K01972; EC 6.5.1.2]

The pathway described above: DNA replication - Streptococcus pneumoniae 70585 (serotype 5)
KEGG pathway snm03030
Class: Genetic Information Processing > Replication and repair
